1427374.3 (emmamglass/PATHGENN): One carbon pool by folate
Organism: Streptococcus agalactiae CNCTC 10/84
13 reactions and 11 genes.
The model file names no subsystems; reactions are grouped by the subsystem or pathway that their identifiers have in BiGG, VMH, KEGG or MetaCyc, so a group may be only a fragment of its pathway.
Gene identifiers with a prefix, such as sagn:W903_0498, appear to be sequence matches in KEGG and can belong to other species.

- 5-Formyltetrahydrofolate + ATP → 5-10-Methenyltetrahydrofolate + ADP + Phosphate in the cytosol. 5-Formyltetrahydrofolate Cyclo-Ligase (EC 6.3.3.2), encoded by sagn:W903_0498 or lcn:C270_04450 or rum:CK1_06990.
- 2 H+ + Tetrahydrofolate + N-Formyl-GAR ⇌ H2O + 5-10-Methenyltetrahydrofolate + GAR in the cytosol. N2-Formyl-N1-(5-phospho-D-ribosyl)glycinamide formyltransferase (EC 2.1.2.2), encoded by sagn:W903_0063.
- H+ + 10-Formyltetrahydrofolate ⇌ H2O + 5-10-Methenyltetrahydrofolate in the cytosol. Methenyltetrahydrofolate Cyclohydrolase (EC 3.5.4.9), encoded by sag:SAG0494.
- NADPH + 5-10-Methenyltetrahydrofolate ⇌ NADP + 5-10-Methylenetetrahydrofolate in the cytosol. Methylenetetrahydrofolate Dehydrogenase (Nadp+) (EC 1.5.1.5), encoded by sag:SAG0494.
- H+ + 5-Formyltetrahydrofolate → H2O + 5-10-Methenyltetrahydrofolate in the cytosol. RXN-6321 (EC 2.1.2.10), encoded by led:BBK82_43710.
- 10-Formyltetrahydrofolate + L-Methionyl-tRNA ⇌ N-Formylmethionyl-tRNA + H+ + Tetrahydrofolate in the cytosol. 10-Formyltetrahydrofolate:L-methionyl-tRNA N-formyltransferase (EC 2.1.2.9), encoded by tmr:Tmar_0918 or sag:SAG0316 or eat:EAT1b_2867.
- Folate + 2 NADPH + 2 H+ ⇌ 2 NADP + Tetrahydrofolate in the cytosol. 5,6,7,8-Tetrahydrofolate:Nadp+ Oxidoreductase (EC 1.5.1.3), encoded by sag:SAG1314.
- NADP + Tetrahydrofolate ⇌ NADPH + H+ + Dihydrofolate in the cytosol. 5,6,7,8-tetrahydrofolate:NADP+ oxidoreductase (EC 1.5.1.3), encoded by sag:SAG1314.
- NAD + Dihydrofolate ⇌ NADH + H+ + Folate in the cytosol. Dihydrofolate:NAD+ oxidoreductase (EC 1.5.1.3), encoded by sag:SAG1314.
- 2 NAD + Tetrahydrofolate ⇌ 2 NADH + 2 H+ + Folate in the cytosol. 5,6,7,8-Tetrahydrofolate:NAD+ oxidoreductase (EC 1.5.1.3), encoded by sag:SAG1314.
- NADP + Dihydrofolate ⇌ NADPH + H+ + Folate in the cytosol. Dihydrofolate:NADP+ oxidoreductase (EC 1.5.1.3), encoded by sag:SAG1314.
- NADH + H+ + Dihydrofolate ⇌ NAD + Tetrahydrofolate in the cytosol. 5,6,7,8-Tetrahydrofolate:NAD+ oxidoreductase (EC 1.5.1.3), encoded by sag:SAG1314.
- ATP + Formate + Tetrahydrofolate ⇌ ADP + Phosphate + 10-Formyltetrahydrofolate in the cytosol. Formate--Tetrahydrofolate Ligase (EC 6.3.4.3), encoded by sagn:W903_1143.